One subsystem of Path2Models BMID000000141683, a genome-scale metabolic model of Flavobacterium indicum (strain DSM 17447 / CIP 109464 / GPTSA100-9): 2 reactions and 3 genes.
The model assigns no subsystems; reactions are grouped by the KEGG pathway of their KEGG reaction, so a group may be only a fragment of its pathway. Arrows are two-way because the pipeline did not curate directions.

- 2-oxoglutarate + L-tyrosine zwitterion ⇌ 3-(4-hydroxyphenyl)pyruvate + L-glutamate in the intracellular. L-tyrosine:2-oxoglutarate aminotransferase (EC 2.6.1.1, 2.6.1.5, 2.6.1.57, 2.6.1.9), encoded by KQS_08725 or KQS_11880 or KQS_06980.
- H(+) + H2O + dioxygen + L-tyrosine zwitterion ⇌ H(+) + NH4(+) + 3-(4-hydroxyphenyl)pyruvate + hydrogen peroxide in the intracellular. L-Tyrosine:oxygen oxidoreductase (deaminating) (EC 1.4.3.2), encoded by KQS_06980 or KQS_08725 or KQS_11880.

Genes: KQS_08725, KQS_11880, KQS_06980

Subsystem: Isoquinoline alkaloid biosynthesis